Drug metabolism - other enzymes in an organism or community that the file does not name
Subsystem of procyoni_protein (tomstoten/bionetwork_project), a genome-scale metabolic model of an organism or community that the file does not name. It holds 5 reactions and 3 genes.
The model file names no subsystems; reactions are grouped by the subsystem or pathway that their identifiers have in BiGG, VMH, KEGG or MetaCyc, so a group may be only a fragment of its pathway.
The model names genes by KEGG entries, such as mgb:VO56_00505. These are probably homologs, not this organism's own genes.

1. 5'-deoxy-5-fluorocytidine aminohydrolase, EC 3.5.4.5
   5'-Deoxy-5-fluorocytidine + H2O + H+ ⇌ Doxifluridine + NH3  (cytosol)
   Genes: mgb:VO56_00505

2. 6-Methylthiopurine 5'-Monophosphate Ribonucleotide:Diphosphate Phospho-D-Ribosyltransferase, EC 2.4.2.8
   6-Methylmercaptopurine + PRPP ⇌ 6-Methylthioinosine-5'-monophosphate + PPi + H+  (cytosol)
   Genes: mcd:MCRO_0221

3. 6-Thioinosine 5'-Monophosphate:Diphosphate Phospho-D-Ribosyltransferase, EC 2.4.2.8
   Mercaptopurine + PRPP ⇌ 6-Thioinosine 5'-monophosphate + PPi + H+  (cytosol)
   Genes: mcd:MCRO_0221

4. 6-Thioguanosine Monophosphate:Diphosphate Phospho-D-Ribosyltransferase, EC 2.4.2.8
   Thioguanine + PRPP ⇌ 6-Thioguanosine monophosphate + PPi + H+  (cytosol)
   Genes: mcd:MCRO_0221

5. ATP:5-fluorodeoxyuridine 5'-phosphotransferase, EC 2.7.1.21
   Floxuridine + ATP ⇌ 5-Fluorodeoxyuridine monophosphate + ADP + H+  (cytosol)
   Genes: mhr:MHR_0620

Genes: mgb:VO56_00505, mcd:MCRO_0221, mhr:MHR_0620